One subsystem of Path2Models BMID000000141008, a genome-scale metabolic model of Yersinia enterocolitica serotype O:8 / biotype 1B (strain 8081): 1 reaction and 3 genes.
The model assigns no subsystems; reactions are grouped by the KEGG pathway of their KEGG reaction, so a group may be only a fragment of its pathway. Arrows are two-way because the pipeline did not curate directions.

1. Urea amidohydrolase, EC 3.5.1.5
   2 H(+) + urea + H2O ⇌ CO(2) + 2 NH4(+)  (intracellular)
   Genes: YE0951 or YE0952 or YE0953

Subsystem: Atrazine degradation